Path2Models BMID000000141324: Riboflavin metabolism
Organism: Salmonella paratyphi A (strain AKU_12601)
13 reactions and 16 genes.
The model assigns no subsystems; reactions are grouped by the KEGG pathway of their KEGG reaction, so a group may be only a fragment of its pathway. Arrows are two-way because the pipeline did not curate directions.

1. ATP:FMN adenylyltransferase, EC 2.7.7.2
   H(+) + ATP + flavin mononucleotide ⇌ diphosphate(3-) + FAD  (intracellular)
   Genes: SSPA0042 or MetaCyc_GH9O_54_MONOMER
   KEGG R00161

2. GTP 7,8-8,9-dihydrolase (diphosphate-forming), EC 3.5.4.25
   3 H2O + GTP ⇌ 2 H(+) + diphosphate(3-) + formate + 2,5-diamino-4-hydroxy-6-(5-phosphonatoribosylamino)pyrimidine(3-)  (intracellular)
   Genes: SSPA1084 or MetaCyc_GH9O_1537_MONOMER
   KEGG R00425

3. 2,5-Diamino-6-hydroxy-4-(5-phosphoribosylamino)-pyrimidine 2-aminohydrolase, EC 3.5.4.26
   H(+) + H2O + 2,5-diamino-4-hydroxy-6-(5-phosphonatoribosylamino)pyrimidine(3-) ⇌ NH4(+) + 5-amino-6-(5-phospho-D-ribosylamino)uracil  (intracellular)
   Genes: SSPA2149 or MetaCyc_GH9O_3160_MONOMER
   KEGG R03459

4. 5-amino-6-(5-phosphoribitylamino)uracil:NADP+ 1'-oxidoreductase, EC 1.1.1.193
   H(+) + 5-amino-6-(5-phospho-D-ribosylamino)uracil + NADPH ⇌ 5-amino-6-(5-phospho-D-ribitylamino)uracil + NADP(+)  (intracellular)
   Genes: SSPA2149 or MetaCyc_GH9O_3160_MONOMER
   KEGG R03458

5. R07280, EC 3.1.3.-
   5-amino-6-(D-ribitylamino)uracil + phosphate ⇌ 5-amino-6-(5-phospho-D-ribitylamino)uracil + H2O  (intracellular)
   KEGG R07280

6. FMNH2:NADP+ oxidoreductase, EC 1.5.1.-, 1.5.1.29, 1.5.1.38, 1.5.1.39
   2 H(+) + flavin mononucleotide + NADPH ⇌ FMNH2 + NADP(+)  (intracellular)
   Genes: SSPA3558 or MetaCyc_GH9O_4926_MONOMER
   KEGG R05706

7. FMNH2:NAD+ oxidoreductase, EC 1.5.1.-, 1.5.1.29, 1.5.1.39, 1.5.1.41, 1.5.1.42
   2 H(+) + NADH(2-) + flavin mononucleotide ⇌ FMNH2 + NAD(+)  (intracellular)
   Genes: SSPA3558
   KEGG R05705

8. D-ribulose 5-phosphate formate-lyase (L-3,4-dihydroxybutan-2-one 4-phosphate-forming), EC 4.1.99.12
   H(+) + 1-deoxy-L-glycero-tetrulose 4-phosphate + formate ⇌ D-ribulose 5-phosphate(2-)  (intracellular)
   Genes: SSPA2859 or MetaCyc_GH9O_3978_MONOMER
   KEGG R07281

9. riboflavin-5-phosphate phosphohydrolase (acid optimum), EC 3.1.3.-, 3.1.3.2
   H2O + flavin mononucleotide ⇌ riboflavin + phosphate  (intracellular)
   Genes: SSPA3775 or SSPA3841
   KEGG R00548

10. ATP:riboflavin 5'-phosphotransferase, EC 2.7.1.26
   H(+) + flavin mononucleotide + ADP ⇌ riboflavin + ATP  (intracellular)
   Genes: SSPA0042 or MetaCyc_GH9O_54_MONOMER
   KEGG R00549

11. 6,7-Dimethyl-8-(1-D-ribityl)lumazine:6,7-dimethyl-8-(1-D-ribityl)lumazine 2,3-butanediyltransferase, EC 2.5.1.9
   H(+) + riboflavin + 5-amino-6-(D-ribitylamino)uracil ⇌ H(+) + 2 6,7-dimethyl-8-(1-D-ribityl)lumazine  (intracellular)
   Genes: SSPA1327 or MetaCyc_GH9O_1895_MONOMER
   KEGG R00066

12. 5-amino-6-(D-ribitylamino)uracil butanedionetransferase, EC 2.5.1.78, 2.5.1.9
   H(+) + 6,7-dimethyl-8-(1-D-ribityl)lumazine + 2 H2O + phosphate ⇌ H(+) + 1-deoxy-L-glycero-tetrulose 4-phosphate + 5-amino-6-(D-ribitylamino)uracil  (intracellular)
   Genes: SSPA2148 or MetaCyc_GH9O_3159_MONOMER
   KEGG R04457

13. CTP:riboflavin 5'-phosphotransferase, EC 2.7.1.161
   H(+) + CDP + flavin mononucleotide ⇌ riboflavin + CTP(3-)  (intracellular)
   Genes: SSPA0042
   KEGG R08574

Genes: SSPA2859, MetaCyc_GH9O_3978_MONOMER, SSPA0042, MetaCyc_GH9O_54_MONOMER, SSPA3775, SSPA3841, SSPA1084, MetaCyc_GH9O_1537_MONOMER, SSPA2149, MetaCyc_GH9O_3160_MONOMER, SSPA2148, MetaCyc_GH9O_3159_MONOMER, SSPA1327, MetaCyc_GH9O_1895_MONOMER, SSPA3558, MetaCyc_GH9O_4926_MONOMER